A KEGG organism pathway
Organism: Enterococcus faecalis DENG1 (Prokaryotes > Bacteria > Bacilli > Enterococcus)
The steps and any description are KEGG's general ones. This genome's genes are matched to them by orthology.

## Reaction sequence 1
(1) D-Glucose 1-phosphate => dTDP-glucose. dTTP + D-Glucose 1-phosphate <=> Diphosphate + dTDP-glucose (R02328, EC 2.7.7.24). Catalysed by glucose-1-phosphate thymidylyltransferase: rfbA (DENG_02238).
(2) dTDP-glucose => dTDP-4-oxo-6-deoxy-D-glucose. dTDP-glucose <=> dTDP-4-oxo-6-deoxy-D-glucose + H2O (R06513, EC 4.2.1.46). Catalysed by dTDP-glucose 4,6-dehydratase: rfbB (DENG_02236).
(3) dTDP-4-oxo-6-deoxy-D-glucose <=> dTDP-4-dehydro-beta-L-rhamnose (R06514, EC 5.1.3.13). Catalysed by dTDP-4-dehydrorhamnose 3,5-epimerase: rfbC (DENG_02237).
(4) dTDP-4-dehydro-beta-L-rhamnose => dTDP-L-rhamnose. dTDP-L-rhamnose + NADP+ <=> dTDP-4-dehydro-beta-L-rhamnose + NADPH + H+ (R02777, EC 1.1.1.133). Catalysed by dTDP-4-dehydrorhamnose reductase: rfbD (DENG_02235).

## Further reactions
  D-Glucose 1-phosphate <=> D-Glucose 6-phosphate (R08639, EC 5.4.2.2). Catalysed by phosphoglucomutase: pgm (DENG_02379).
  1D-myo-Inositol 3-phosphate => myo-Inositol. 1D-myo-Inositol 3-phosphate + H2O <=> myo-Inositol + Orthophosphate (R01187, EC 3.1.3.25). Catalysed by myo-inositol-1(or 4)-monophosphatase: impa (DENG_02440).
  myo-Inositol => 2,4,6/3,5-Pentahydroxycyclohexanone. myo-Inositol + NAD+ <=> 2,4,6/3,5-Pentahydroxycyclohexanone + NADH + H+ (R01183, EC 1.1.1.18). Catalysed by myo-inositol 2-dehydrogenase / D-chiro-inositol 1-dehydrogenase: iolG (DENG_02296), iolG (DENG_02297).
  D-Glucose => D-Glucose 6-phosphate. ATP + D-Glucose <=> ADP + D-Glucose 6-phosphate (R00299, EC 2.7.1.2). Catalysed by glucokinase: glk (DENG_02734).

Name of this pathway: Streptomycin biosynthesis - Enterococcus faecalis DENG1
KEGG pathway efn00521
Class: Metabolism > Biosynthesis of other secondary metabolites

## Modules complete in this genome
  dTDP-L-Rha biosynthesis, Glc-1P => dTDP-L-Rha (M00793)
